282402.5 (emmamglass/ProbioticsAndWomensHealth): Drug metabolism - other enzymes
Organism: Prevotella multiformis
9 reactions and 10 genes.
The model file names no subsystems; reactions are grouped by the subsystem or pathway that their identifiers have in BiGG, VMH, KEGG or MetaCyc, so a group may be only a fragment of its pathway.
Identifiers like pdn:HMPREF9137_0050 are KEGG genes, often of other species, which seem to stand in for this genome's matching genes.

- 6-Methylmercaptopurine + PRPP <-> 6-Methylthioinosine-5'-monophosphate + PPi + H+ in the cytosol. 6-Methylthiopurine 5'-Monophosphate Ribonucleotide:Diphosphate Phospho-D-Ribosyltransferase (EC 2.4.2.8), encoded by pdn:HMPREF9137_0050.
- Mercaptopurine + PRPP <-> 6-Thioinosine 5'-monophosphate + PPi + H+ in the cytosol. 6-Thioinosine 5'-Monophosphate:Diphosphate Phospho-D-Ribosyltransferase (EC 2.4.2.8), encoded by pdn:HMPREF9137_0050.
- H2O + NAD + 6-Thioinosine 5'-monophosphate <-> 6-Thioxanthine 5'-monophosphate + NADH + H+ in the cytosol. 6-thioinosine 5'-monophosphate:NAD+ oxidoreductase (EC 1.1.1.205), encoded by agg:C1N71_11735 or pdn:HMPREF9137_0247.
- 6-Thioxanthine 5'-monophosphate + H2O + ATP + L-Glutamine <-> 6-Thioguanosine monophosphate + PPi + AMP + L-Glutamate + 3 H+ in the cytosol. 6-Thioxanthine 5'-Monophosphate:L-Glutamine Amido-Ligase (Amp-Forming) (EC 6.3.5.2), encoded by pdn:HMPREF9137_1452.
- Thioguanine + PRPP <-> 6-Thioguanosine monophosphate + PPi + H+ in the cytosol. 6-Thioguanosine Monophosphate:Diphosphate Phospho-D-Ribosyltransferase (EC 2.4.2.8), encoded by pdn:HMPREF9137_0050.
- Ribose 1-phosphate + 5-FU -> 5-Fluorouridine + Phosphate in the cytosol. 5-fluorouridine:phosphate alpha-D-ribosyltransferase (EC 2.4.2.3), encoded by pdn:HMPREF9137_1328.
- 5-Fluorouridine + ATP <-> 5-Fluorouridine monophosphate + ADP + H+ in the cytosol. ATP:5-fluorouridine 5'-phosphotransferase (EC 2.7.1.48), encoded by pfus:ADJ77_10830 or pdn:HMPREF9137_0565.
- 5'-Deoxy-5-fluorocytidine + H2O + H+ <-> Doxifluridine + NH3 in the cytosol. 5'-deoxy-5-fluorocytidine aminohydrolase (EC 3.5.4.5), encoded by pdn:HMPREF9137_0551 or dau:Daud_2046.
- Floxuridine + ATP <-> 5-Fluorodeoxyuridine monophosphate + ADP + H+ in the cytosol. ATP:5-fluorodeoxyuridine 5'-phosphotransferase (EC 2.7.1.21), encoded by pfus:ADJ77_04190.